Steroid hormone biosynthesis in an organism or community that the file does not name
Subsystem of S89_minglc_871_04-11-2021 (andreas-wagner-uzh/community-assembly-2022), a genome-scale metabolic model of an organism or community that the file does not name. It holds 4 reactions.
The model file names no subsystems; reactions are grouped by the subsystem or pathway that their identifiers have in BiGG, VMH, KEGG or MetaCyc, so a group may be only a fragment of its pathway.

1. Testosterone:NAD+ oxidoreductase
   NAD + Testosterone <-> NADH + H+ + Androstenedione  (cytosol)

2. 3'-Phosphoadenylylsulfate:estrone 3-sulfotransferase
   3-phosphoadenylylsulfate + Estrone -> Adenosine 3-5-bisphosphate + Estrone 3-sulfate  (cytosol)

3. 17alpha-Hydroxypregnenolone:NAD+ 3-oxidoreductase
   NAD + 17alpha-Hydroxypregnenolone <-> NADH + H+ + 17alpha-Hydroxyprogesterone  (cytosol)

4. Pregnenolone:NAD+ 3-oxidoreductase
   NAD + Pregnenolone <-> NADH + H+ + Progesterone  (cytosol)